# Cardiolipin Biosynthesis CL(i-14:0/i-14:0/a-15:0/i-24:0) (SMP0062345, PW063297)

Organism: Homo sapiens
Category: Disease

## Summary
Cardiolipin (CL) is an important component of the inner mitochondrial membrane where it constitutes about 20% of the total lipid composition. It is essential for the optimal function of numerous enzymes that are involved in mitochondrial energy metabolism. (Wikipedia) Cardiolipin biosynthesis occurs mainly in the mitochondria, but there also exists an alternative synthesis route for CDP-diacylglycerol that takes place in the endoplasmic reticulum. This second route may supplement this pathway. All membrane-localized enzymes are coloured dark green in the image. First, dihydroxyacetone phosphate (or glycerone phosphate) from glycolysis is used by the cytosolic enzyme glycerol-3-phosphate dehydrogenase [NAD(+)] to synthesize sn-glycerol 3-phosphate. Second, the mitochondrial outer membrane enzyme glycerol-3-phosphate acyltransferase esterifies an acyl-group to the sn-1 position of sn-glycerol 3-phosphate to form 1-acyl-sn-glycerol 3-phosphate (lysophosphatidic acid or LPA). Third, the enzyme 1-acyl-sn-glycerol-3-phosphate acyltransferase converts LPA into phosphatidic acid (PA or 1,2-diacyl-sn-glycerol 3-phosphate) by esterifying an acyl-group to the sn-2 position of the glycerol backbone. PA is then transferred to the inner mitochondrial membrane to continue cardiolipin synthesis. Fourth, magnesium-dependent phosphatidate cytidylyltransferase catalyzes the conversion of PA into CDP-diacylglycerol. Fifth, CDP-diacylglycerol--glycerol-3-phosphate 3-phosphatidyltransferase synthesizes phosphatidylglycerophosphate (PGP). Sixth, phosphatidylglycerophosphatase and protein-tyrosine phosphatase dephosphorylates PGP to form phosphatidylglycerol (PG). Last, cardiolipin synthase catalyzes the synthesis of cardiolipin by transferring a phosphatidyl group from a second CDP-diacylglycerol to PG. It requires a divalent metal cation cofactor. Newly synthesized cardiolipins undergo remodeling, a process carried out by the enzyme tafazzin. A mutated tafazzin gene disrupts this post-synthetic remodeling and causes Barth syndrome (BTHS), an X-linked human disease (PMID: 16973164). BTHS patients seem to lack acyl specificity and consequently, many potential cardiolipin species can exist (PMID: 16226238).

## Proteins
Phosphatidate cytidylyltransferase 2 (CDS2, O95674); Cardiolipin synthase (CRLS1, Q9UJA2); CDP-diacylglycerol--glycerol-3-phosphate 3-phosphatidyltransferase, mitochondrial (PGS1, Q32NB8); Glycerol-3-phosphate acyltransferase 1, mitochondrial (GPAM, Q9HCL2); Glycerol-3-phosphate dehydrogenase [NAD(+)], cytoplasmic (GPD1, P21695); Phosphatidylglycerophosphatase and protein-tyrosine phosphatase 1 (PTPMT1, Q8WUK0); 1-acyl-sn-glycerol-3-phosphate acyltransferase epsilon (AGPAT5, Q9NUQ2)

## Metabolites
CDP-DG(a-15:0/i-24:0); CDP-DG(i-14:0/i-14:0); CL(i-14:0/i-14:0/a-15:0/i-24:0); Coenzyme A; Cytidine monophosphate; Cytidine triphosphate; Dihydroxyacetone phosphate; Glycerol 3-phosphate; Hydrogen Ion; Isotetradecanoyl-CoA; LPA(i-14:0/0:0); NAD; NADH; PA(i-14:0/i-14:0); PG(i-14:0/i-14:0); PGP(i-14:0/i-14:0); Phosphate; Pyrophosphate; Water

## Reactions and transport
1. NADH + Dihydroxyacetone phosphate + Hydrogen Ion => NAD + Glycerol 3-phosphate; enzyme: Glycerol-3-phosphate dehydrogenase [NAD(+)], cytoplasmic (GPD1)
2. Isotetradecanoyl-CoA + Glycerol 3-phosphate => Coenzyme A + LPA(i-14:0/0:0); enzyme: Glycerol-3-phosphate acyltransferase 1, mitochondrial (GPAM)
3. LPA(i-14:0/0:0) + Isotetradecanoyl-CoA => Coenzyme A + PA(i-14:0/i-14:0); enzyme: 1-acyl-sn-glycerol-3-phosphate acyltransferase epsilon (AGPAT5)
4. PA(i-14:0/i-14:0) + Cytidine triphosphate => CDP-DG(i-14:0/i-14:0) + Pyrophosphate; enzyme: Phosphatidate cytidylyltransferase 2 (CDS2); EC 2.7.7.41
5. CDP-DG(i-14:0/i-14:0) + Glycerol 3-phosphate => Cytidine monophosphate + PGP(i-14:0/i-14:0); enzyme: CDP-diacylglycerol--glycerol-3-phosphate 3-phosphatidyltransferase, mitochondrial (PGS1); EC 2.7.8.5
6. PGP(i-14:0/i-14:0) + Water => PG(i-14:0/i-14:0) + Phosphate; enzyme: Phosphatidylglycerophosphatase and protein-tyrosine phosphatase 1 (PTPMT1)
7. PG(i-14:0/i-14:0) + CDP-DG(a-15:0/i-24:0) => Cytidine monophosphate + CL(i-14:0/i-14:0/a-15:0/i-24:0); enzyme: Cardiolipin synthase (CRLS1)

## Linked pathways
Glycolysis via Dihydroxyacetone phosphate

## References
PMID 16678169, PMID 21173190, PMID 22409430, PMID 18238778, PMID 16460752, PMID 24549054, PMID 7772607, PMID 14702039, PMID 17974005